A KEGG organism pathway
Organism: Chlamydia trachomatis L2b/Ams3 (Prokaryotes > Bacteria > Chlamydiota > Chlamydia)
The steps and any description are KEGG's general ones. This genome's genes are matched to them by orthology.
Only part of this genome's gene assignments is listed here.

## Reactions
  D-Mannose 6-phosphate <=> D-Mannose 1-phosphate (R01818, EC 5.4.2.8). Catalysed by phosphomannomutase: L2BAMS3_00300.
  D-Fructose 6-phosphate => D-Fructose 1,6-bisphosphate. ATP + D-Fructose 6-phosphate <=> ADP + D-Fructose 1,6-bisphosphate (R00756, EC 2.7.1.11). Catalysed by 6-phosphofructokinase 1: L2BAMS3_00206.
  D-Fructose 6-phosphate <=> D-Fructose 1,6-bisphosphate. Diphosphate + D-Fructose 6-phosphate <=> Orthophosphate + D-Fructose 1,6-bisphosphate (R00764, EC 2.7.1.90). Catalysed by diphosphate-dependent phosphofructokinase: L2BAMS3_00208.
  D-Fructose 1,6-bisphosphate <=> D-Glyceraldehyde 3-phosphate. D-Fructose 1,6-bisphosphate <=> Glycerone phosphate + D-Glyceraldehyde 3-phosphate (R01068, EC 4.1.2.13). Catalysed by fructose-bisphosphate aldolase, class I: L2BAMS3_00218.
  D-Fructose 1-phosphate <=> Glycerone phosphate + D-Glyceraldehyde (R02568, EC 4.1.2.13). Catalysed by fructose-bisphosphate aldolase, class I: L2BAMS3_00218.

Name of this pathway: Fructose and mannose metabolism - Chlamydia trachomatis L2b/Ams3
KEGG pathway ctlm00051
Class: Metabolism > Carbohydrate metabolism
